A KEGG organism pathway
Organism: Aeromonas veronii B565 (Prokaryotes > Bacteria > other Gammaproteobacteria > Aeromonas)
Genes are placed on KEGG's reference pathway by orthology. The organism may not use every step.

Reactions
- Acetaldehyde => Acetyl-CoA. Acetaldehyde + CoA + NAD+ <=> Acetyl-CoA + NADH + H+ (R00228, EC 1.2.1.10). Catalysed by acetaldehyde dehydrogenase / alcohol dehydrogenase: B565_1387.
- 2-Oxo-2,3-dihydrofuran-5-acetate => 3-Oxoadipate. 2-Oxo-2,3-dihydrofuran-5-acetate + H2O <=> 3-Oxoadipate (R02991, EC 3.1.1.24). Catalysed by 3-oxoadipate enol-lactonase: B565_1219.
- Phenol => 4-Hydroxybenzoate. 4-Hydroxybenzoate <=> Phenol + CO2 (R01238, EC 4.1.1.61). Catalysed by flavin prenyltransferase: B565_0676.
- 1-Hydroxymethylnaphthalene => 1-Naphthaldehyde. 1-Hydroxymethylnaphthalene + NAD+ <=> 1-Naphthaldehyde + NADH + H+ (R06917, EC 1.1.1.1). Catalysed by S-(hydroxymethyl)glutathione dehydrogenase / alcohol dehydrogenase: B565_3859; acetaldehyde dehydrogenase / alcohol dehydrogenase: B565_1387; alcohol dehydrogenase: B565_2722.
- (2-Naphthyl)methanol => 2-Naphthaldehyde. (2-Naphthyl)methanol + NAD+ <=> 2-Naphthaldehyde + NADH + H+ (R06927, EC 1.1.1.1). Catalysed by S-(hydroxymethyl)glutathione dehydrogenase / alcohol dehydrogenase: B565_3859; acetaldehyde dehydrogenase / alcohol dehydrogenase: B565_1387; alcohol dehydrogenase: B565_2722.

This pathway is Degradation of aromatic compounds - Aeromonas veronii B565.
KEGG pathway avr01220
Class: Pathway map
